# De Novo Triacylglycerol Biosynthesis TG(i-24:0/18:0/18:0) (SMP0042660, PW043564)

Organism: Homo sapiens
Category: Metabolic

## Reactions
1. NADH + Dihydroxyacetone phosphate + Hydrogen Ion => NAD + Glycerol 3-phosphate; catalyst: Glycerol-3-phosphate dehydrogenase [NAD(+)], cytoplasmic (GPD1)
2. Isotetracosanoyl-CoA + Glycerol 3-phosphate => Coenzyme A + LPA(i-24:0/0:0); catalyst: Glycerol-3-phosphate acyltransferase 1, mitochondrial (GPAM)
3. Stearoyl-CoA + LPA(i-24:0/0:0) => Coenzyme A + PA(i-24:0/18:0); catalyst: 1-acyl-sn-glycerol-3-phosphate acyltransferase alpha (AGPAT1)
4. Water + PA(i-24:0/18:0) => DG(i-24:0/18:0/0:0) + Phosphate; catalyst: Phosphatidate phosphatase LPIN1 (LPIN1)
5. DG(i-24:0/18:0/0:0) + Stearoyl-CoA => Coenzyme A + TG(i-24:0/18:0/18:0); catalyst: Diacylglycerol O-acyltransferase 1 (DGAT1)

## Linked pathways
Glycolysis via Dihydroxyacetone phosphate

## Proteins
Glycerol-3-phosphate acyltransferase 1, mitochondrial (GPAM, Q9HCL2); Glycerol-3-phosphate dehydrogenase [NAD(+)], cytoplasmic (GPD1, P21695); 1-acyl-sn-glycerol-3-phosphate acyltransferase alpha (AGPAT1, Q99943); Diacylglycerol O-acyltransferase 1 (DGAT1, O75907); Phosphatidate phosphatase LPIN1 (LPIN1, Q14693)

## Metabolites
Coenzyme A; DG(i-24:0/18:0/0:0); Dihydroxyacetone phosphate; Glycerol 3-phosphate; Hydrogen Ion; Isotetracosanoyl-CoA; LPA(i-24:0/0:0); NAD; NADH; PA(i-24:0/18:0); Phosphate; Stearoyl-CoA; TG(i-24:0/18:0/18:0); Water

## Description
A triglyceride (TG, triacylglycerol, TAG, or triacylglyceride) is an ester derived from glycerol and three fatty acids. Triglycerides are the main constituents of body fat in humans and other animals, as well as vegetable fat. They are also present in the blood to enable the bidirectional transference of adipose fat and blood glucose from the liver, and are a major component of human skin oils. (Wikipedia) De novo biosynthesis of triglycerides is also known as the phosphatidic acid pathway, and it is mainly associated with the liver and adipose tissue. All membrane-localized enzymes are coloured dark green in the image. First, dihydroxyacetone phosphate (or glycerone phosphate) from glycolysis is used by the cytosolic enzyme glycerol-3-phosphate dehydrogenase [NAD(+)] to synthesize sn-glycerol 3-phosphate. Second, the mitochondrial outer membrane enzyme glycerol-3-phosphate acyltransferase esterifies an acyl-group to the sn-1 position of sn-glycerol 3-phosphate to form 1-acyl-sn-glycerol 3-phosphate (lysophosphatidic acid or LPA). The next three steps are localized to the endoplasmic reticulum membrane. The enzyme 1-acyl-sn-glycerol-3-phosphate acyltransferase converts LPA into phosphatidic acid (1,2-diacyl-sn-glycerol 3-phosphate) by esterifying an acyl-group to the sn-2 position of the glycerol backbone. Next, magnesium-dependent phosphatidate phosphatase catalyzes the conversion of phosphatidic acid into diacylglycerol. Last, the enzyme diacylglycerol O-acyltransferase synthesizes triacylglycerol from diacylglycerol and a fatty acyl-CoA.

## References
PMID 18238778, PMID 21873652, PMID 16214399, PMID 8944226, PMID 24549054, PMID 7772607, PMID 14702039, PMID 17974005